Cardiolipin Biosynthesis CL(22:5(4Z,7Z,10Z,13Z,16Z)/18:4(6Z,9Z,12Z,15Z)/18:1(9Z)/22:6(4Z,7Z,10Z,13Z,16Z,19Z)) (SMP0708417)

Organism: Rattus norvegicus
Category: Metabolite Pathway / Metabolic

Description:
Cardiolipin (CL) is an important component of the inner mitochondrial membrane where it constitutes about 20% of the total lipid composition. It is essential for the optimal function of numerous enzymes that are involved in mitochondrial energy metabolism (Wikipedia). Cardiolipin biosynthesis occurs mainly in the mitochondria, but there also exists an alternative synthesis route for CDP-diacylglycerol that takes place in the endoplasmic reticulum. This second route may supplement this pathway. All membrane-localized enzymes are coloured dark green in the image. First, dihydroxyacetone phosphate (or glycerone phosphate) from glycolysis is used by the cytosolic enzyme glycerol-3-phosphate dehydrogenase [NAD(+)] to synthesize sn-glycerol 3-phosphate. Second, the mitochondrial outer membrane enzyme glycerol-3-phosphate acyltransferase esterifies an acyl-group to the sn-1 position of sn-glycerol 3-phosphate to form 1-acyl-sn-glycerol 3-phosphate (lysophosphatidic acid or LPA). Third, the enzyme 1-acyl-sn-glycerol-3-phosphate acyltransferase converts LPA into phosphatidic acid (PA or 1,2-diacyl-sn-glycerol 3-phosphate) by esterifying an acyl-group to the sn-2 position of the glycerol backbone. PA is then transferred to the inner mitochondrial membrane to continue cardiolipin synthesis. Fourth, magnesium-dependent phosphatidate cytidylyltransferase catalyzes the conversion of PA into CDP-diacylglycerol. Fifth, CDP-diacylglycerol--glycerol-3-phosphate 3-phosphatidyltransferase synthesizes phosphatidylglycerophosphate (PGP). Sixth, phosphatidylglycerophosphatase and protein-tyrosine phosphatase dephosphorylates PGP to form phosphatidylglycerol (PG). Last, cardiolipin synthase catalyzes the synthesis of cardiolipin by transferring a phosphatidyl group from a second CDP-diacylglycerol to PG. It requires a divalent metal cation cofactor.

References:
PMID 15057822, PMID 22673903, PMID 15489334, PMID 15632090